Cardiolipin Biosynthesis CL(18:0/16:1(9Z)/22:6(4Z,7Z,10Z,13Z,16Z,19Z)/16:1(9Z)) (SMP0028007, PW028884)

Organism: Homo sapiens
Category: Metabolite Pathway / Metabolic

Reactions and transport:
1. NADH + Dihydroxyacetone phosphate + Hydrogen Ion => NAD + Glycerol 3-phosphate; enzyme: Glycerol-3-phosphate dehydrogenase [NAD(+)], cytoplasmic (GPD1)
2. Stearoyl-CoA + Glycerol 3-phosphate => Coenzyme A + LPA(18:0/0:0); enzyme: Glycerol-3-phosphate acyltransferase 1, mitochondrial (GPAM)
3. LPA(18:0/0:0) + Palmitoleyl-CoA => Coenzyme A + PA(18:0/16:1(9Z)); enzyme: 1-acyl-sn-glycerol-3-phosphate acyltransferase epsilon (AGPAT5)
4. Cytidine triphosphate + PA(18:0/16:1(9Z)) => Pyrophosphate + CDP-DG(18:0/16:1(9Z)); enzyme: Phosphatidate cytidylyltransferase 2 (CDS2); EC 2.7.7.41
5. CDP-DG(18:0/16:1(9Z)) + Glycerol 3-phosphate => Cytidine monophosphate + PGP(18:0/16:1(9Z)); enzyme: CDP-diacylglycerol--glycerol-3-phosphate 3-phosphatidyltransferase, mitochondrial (PGS1); EC 2.7.8.5
6. Water + PGP(18:0/16:1(9Z)) => PG(18:0/16:1(9Z)) + Phosphate; enzyme: Phosphatidylglycerophosphatase and protein-tyrosine phosphatase 1 (PTPMT1)
7. PG(18:0/16:1(9Z)) + CDP-DG(22:6(4Z,7Z,10Z,13Z,16Z,19Z)/16:1(9Z)) => Cytidine monophosphate + CL(18:0/16:1(9Z)/22:6(4Z,7Z,10Z,13Z,16Z,19Z)/16:1(9Z)); enzyme: Cardiolipin synthase (CRLS1)

Linked pathways:
Glycolysis via Dihydroxyacetone phosphate

Proteins:
Phosphatidate cytidylyltransferase 2 (CDS2, O95674); Cardiolipin synthase (CRLS1, Q9UJA2); CDP-diacylglycerol--glycerol-3-phosphate 3-phosphatidyltransferase, mitochondrial (PGS1, Q32NB8); Glycerol-3-phosphate acyltransferase 1, mitochondrial (GPAM, Q9HCL2); Glycerol-3-phosphate dehydrogenase [NAD(+)], cytoplasmic (GPD1, P21695); Phosphatidylglycerophosphatase and protein-tyrosine phosphatase 1 (PTPMT1, Q8WUK0); 1-acyl-sn-glycerol-3-phosphate acyltransferase epsilon (AGPAT5, Q9NUQ2)

Metabolites:
CDP-DG(18:0/16:1(9Z)); CDP-DG(22:6(4Z,7Z,10Z,13Z,16Z,19Z)/16:1(9Z)); CL(18:0/16:1(9Z)/22:6(4Z,7Z,10Z,13Z,16Z,19Z)/16:1(9Z)); Coenzyme A; Cytidine monophosphate; Cytidine triphosphate; Dihydroxyacetone phosphate; Glycerol 3-phosphate; Hydrogen Ion; LPA(18:0/0:0); NAD; NADH; PA(18:0/16:1(9Z)); PG(18:0/16:1(9Z)); PGP(18:0/16:1(9Z)); Palmitoleyl-CoA; Phosphate; Pyrophosphate; Stearoyl-CoA; Water

Summary:
Cardiolipin (CL) is an important component of the inner mitochondrial membrane where it constitutes about 20% of the total lipid composition. It is essential for the optimal function of numerous enzymes that are involved in mitochondrial energy metabolism. (Wikipedia) Cardiolipin biosynthesis occurs mainly in the mitochondria, but there also exists an alternative synthesis route for CDP-diacylglycerol that takes place in the endoplasmic reticulum. This second route may supplement this pathway. All membrane-localized enzymes are coloured dark green in the image. First, dihydroxyacetone phosphate (or glycerone phosphate) from glycolysis is used by the cytosolic enzyme glycerol-3-phosphate dehydrogenase [NAD(+)] to synthesize sn-glycerol 3-phosphate. Second, the mitochondrial outer membrane enzyme glycerol-3-phosphate acyltransferase esterifies an acyl-group to the sn-1 position of sn-glycerol 3-phosphate to form 1-acyl-sn-glycerol 3-phosphate (lysophosphatidic acid or LPA). Third, the enzyme 1-acyl-sn-glycerol-3-phosphate acyltransferase converts LPA into phosphatidic acid (PA or 1,2-diacyl-sn-glycerol 3-phosphate) by esterifying an acyl-group to the sn-2 position of the glycerol backbone. PA is then transferred to the inner mitochondrial membrane to continue cardiolipin synthesis. Fourth, magnesium-dependent phosphatidate cytidylyltransferase catalyzes the conversion of PA into CDP-diacylglycerol. Fifth, CDP-diacylglycerol--glycerol-3-phosphate 3-phosphatidyltransferase synthesizes phosphatidylglycerophosphate (PGP). Sixth, phosphatidylglycerophosphatase and protein-tyrosine phosphatase dephosphorylates PGP to form phosphatidylglycerol (PG). Last, cardiolipin synthase catalyzes the synthesis of cardiolipin by transferring a phosphatidyl group from a second CDP-diacylglycerol to PG. It requires a divalent metal cation cofactor.

References:
PMID 16678169, PMID 21173190, PMID 22409430, PMID 18238778, PMID 16460752, PMID 24549054, PMID 7772607, PMID 14702039, PMID 17974005